Alternate Carbon Metabolism in Salmonella enterica subsp. enterica serovar Typhimurium str. LT2
Subsystem of Sty_STM_v1.0 (opencobra/cobratoolbox), a genome-scale metabolic model of Salmonella enterica subsp. enterica serovar Typhimurium str. LT2. It holds 136 reactions and 121 genes.

1. arabinose 5 phosphate isomerase, EC 5.3.1.13
   D-Ribulose-5-phosphate ⇌ D-Arabinose-5-phosphate  (cytosol)
   Genes: gutQ [STM2838.S] or yrbH [STM3315]

2. alpha amylase
   1-4-alpha-D-glucan → Maltohexaose  (cytosol)
   Genes: amyA [STM1963]

3. Amylomaltase maltohexaose, EC 2.4.1.25
   Maltose + Maltohexaose → D-Glucose + Maltoheptaose  (cytosol)
   Genes: malQ [STM3513]

4. D glucose O acetyltransferase, EC 2.3.1.79
   Acetyl-CoA + D-Glucose ⇌ Coenzyme-A + 6-Acetyl-D-glucose  (cytosol)
   Genes: maa [STM0472]

5. acetate CoA ligase ADP forming, EC 6.2.1.13
   ATP + Coenzyme-A + Propionate-n-C30 → ADP + Phosphate + Propanoyl-CoA  (cytosol)
   Genes: prpE [STM0371] or acs [STM4275]

6. 2 methylcitrate synthase, EC 2.3.3.5
   Oxaloacetate + H2O + Propanoyl-CoA → Coenzyme-A + H + 2-Methylcitrate  (cytosol)
   Genes: prpC [STM0369]

7. 2 methylcitrate dehydratase, EC 4.2.1.79
   2-Methylcitrate → H2O + cis-2-Methylaconitate  (cytosol)
   Genes: prpD [STM0370]

8. 2 methylisocitrate dehydratase
   H2O + cis-2-Methylaconitate → methylisocitrate  (cytosol)
   Genes: acnB [STM0158]

9. methylisocitrate lyase, EC 4.1.3.30
   methylisocitrate ⇌ Pyruvate + Succinate  (cytosol)
   Genes: prpB [STM0368]

10. maltose O acetyltransferase, EC 2.3.1.79
   Acetyl-CoA + Maltose ⇌ Coenzyme-A + Acetyl-maltose  (cytosol)
   Genes: maa [STM0472]

11. 2 Oxobutanoate formate lyase, EC 2.3.1, 2.3.1.54
   Coenzyme-A + 2-Oxobutanoate → Formate + Propanoyl-CoA  (cytosol)
   Genes: ((pflA [STM0970] and pflB [STM0973]) and yfiD [STM2646]) or (pflA [STM0970] and pflB [STM0973]) or (pflA [STM0970] and tdcE [STM3241])

12. Phosphate acetyltransferase, EC 2.3.1.222, 2.3.1.8
   Phosphate + Propanoyl-CoA → Coenzyme-A + Propanoyl-phosphate  (cytosol)
   Genes: (pta [STM2338]) or (pduL [STM2047])

13. Propionate kinase, EC 2.7.2.15
   ADP + Propanoyl-phosphate ⇌ ATP + Propionate-n-C30  (cytosol)
   Genes: tdcD [STM3242] or pduW [STM2057] or ackA [STM2337]

14. xylose isomerase, EC 5.3.1.5
   D-Glucose ⇌ D-Fructose  (cytosol)
   Genes: xylA [STM3661]

15. hexokinase D fructoseATP, EC 2.7.1.1, 2.7.1.4
   ATP + D-Fructose → H + ADP + D-Fructose-6-phosphate  (cytosol)
   Genes: yajF [STM0393]

16. D fructose 6 phosphate phosphatase
   D-Fructose-6-phosphate + H2O → D-Fructose + Phosphate  (cytosol)
   Genes: ybiV(2) [STM0840] or ybiV(1) [STM0842]

17. mannitol 1 phosphate 5 dehydrogenase, EC 1.1.1.17
   D-Mannitol-1-phosphate + Nicotinamide-adenine-dinucleotide ⇌ H + D-Fructose-6-phosphate + Nicotinamide-adenine-dinucleotide-reduced  (cytosol)
   Genes: mtlD [STM3686]

18. mannose 6 phosphate isomerase, EC 5.3.1.8
   D-Mannose-6-phosphate ⇌ D-Fructose-6-phosphate  (cytosol)
   Genes: manA [STM1467]

19. sorbitol 6 phosphate dehydrogenase, EC 1.1.1.140
   Nicotinamide-adenine-dinucleotide + D-Sorbitol-6-phosphate ⇌ H + D-Fructose-6-phosphate + Nicotinamide-adenine-dinucleotide-reduced  (cytosol)
   Genes: srlD [STM2835]

20. 2 dehydro D gluconate reductase NADH
   H + 2-Dehydro-D-gluconate + Nicotinamide-adenine-dinucleotide-reduced → D-Gluconate + Nicotinamide-adenine-dinucleotide  (cytosol)
   Genes: yiaE [STM3646]

21. 5 dehydro D gluconate reductase, EC 1.1.1, 1.1.1.69
   5-Dehydro-D-gluconate + H + Nicotinamide-adenine-dinucleotide-phosphate-reduced ⇌ D-Gluconate + Nicotinamide-adenine-dinucleotide-phosphate  (cytosol)
   Genes: idnO [STM4483]

22. gluconokinase, EC 2.7.1.12
   ATP + D-Gluconate → H + ADP + 6-Phospho-D-gluconate  (cytosol)
   Genes: idnK [STM4485] or gntK [STM3542]

23. aldehyde dehydrogenase acetaldehyde NADP, EC 1.2.1.-, 1.2.1.4, 1.2.1.5
   Acetaldehyde + Nicotinamide-adenine-dinucleotide-phosphate + H2O → Acetate + 2 H + Nicotinamide-adenine-dinucleotide-phosphate-reduced  (cytosol)
   Genes: aldB [STM3680]

24. 2 dehydro D gluconate reductase NADPH, EC 1.1.1.215
   H + 2-Dehydro-D-gluconate + Nicotinamide-adenine-dinucleotide-phosphate-reduced → D-Gluconate + Nicotinamide-adenine-dinucleotide-phosphate  (cytosol)
   Genes: yiaE [STM3646]

25. aldehyde dehydrogenase propanal NADP
   Nicotinamide-adenine-dinucleotide-phosphate + Propanal + H2O → Propionate-n-C30 + 2 H + Nicotinamide-adenine-dinucleotide-phosphate-reduced  (cytosol)
   Genes: aldB [STM3680]

26. 2 dehydro L gulonate reductase NADPH
   H + Nicotinamide-adenine-dinucleotide-phosphate-reduced + 2-Dehydro-L-gulonate → Nicotinamide-adenine-dinucleotide-phosphate + L-Idonate  (cytosol)
   Genes: yiaE [STM3646]

27. L idonate 5 dehydrogenase, EC 1.1.1.264, 1.1.1.366
   5-Dehydro-D-gluconate + H + Nicotinamide-adenine-dinucleotide-reduced ⇌ Nicotinamide-adenine-dinucleotide + L-Idonate  (cytosol)
   Genes: idnD [STM4484]

28. Glycerol dehydrogenase, EC 1.1.1.6
   Glycerol + Nicotinamide-adenine-dinucleotide → H + Nicotinamide-adenine-dinucleotide-reduced + Dihydroxyacetone  (cytosol)
   Genes: gldA [STM4108] or STM3529

29. 2 dehydro L gulonate reductase NADH
   H + Nicotinamide-adenine-dinucleotide-reduced + 2-Dehydro-L-gulonate → Nicotinamide-adenine-dinucleotide + L-Idonate  (cytosol)
   Genes: yiaE [STM3646]

30. lacaldehyde reductase S propane 1 2 diol forming, EC 1.1.1.77
   H + Nicotinamide-adenine-dinucleotide-reduced + L-Lactaldehyde ⇌ S-Propane-1-2-diol + Nicotinamide-adenine-dinucleotide  (cytosol)
   Genes: fucO [STM2973]

31. tartronate semialdehyde reductase, EC 1.1.1, 1.1.1.60
   H + Nicotinamide-adenine-dinucleotide-reduced + 2-Hydroxy-3-oxopropanoate ⇌ R-Glycerate + Nicotinamide-adenine-dinucleotide  (cytosol)
   Genes: glxR [STM0519] or garR [STM3248]

32. ureidoglycolate dehydrogenase, EC 1.1.1.154, 1.1.1.350
   -Ureidoglycolate + Nicotinamide-adenine-dinucleotide → H + Oxalureate + Nicotinamide-adenine-dinucleotide-reduced  (cytosol)
   Genes: allD [STM0528]

33. 2 5 diketo D gluconate reductase NADH
   H + 2-5-diketo-D-gluconate + Nicotinamide-adenine-dinucleotide-reduced → 5-Dehydro-D-gluconate + Nicotinamide-adenine-dinucleotide  (cytosol)
   Genes: yiaE [STM3646]

34. L indonate 5 dehydrogenase NADP, EC 1.1.1.264
   5-Dehydro-D-gluconate + H + Nicotinamide-adenine-dinucleotide-phosphate-reduced → Nicotinamide-adenine-dinucleotide-phosphate + L-Idonate  (cytosol)
   Genes: idnD [STM4484]

35. glycerol 3 phosphate dehydrogenase NADP, EC 1.1.1.94
   Nicotinamide-adenine-dinucleotide-phosphate + Glycerol-3-phosphate ⇌ H + Nicotinamide-adenine-dinucleotide-phosphate-reduced + Dihydroxyacetone-phosphate  (cytosol)
   Genes: gpsA [STM3700]

36. L fuculose 1 phosphate aldolase, EC 4.1.2.17
   L-Fuculose-1-phosphate ⇌ Dihydroxyacetone-phosphate + L-Lactaldehyde  (cytosol)
   Genes: fucA [STM2974] or ygbL [STM2916]

37. Rhamnulose 1 phosphate aldolase, EC 4.1.2.19
   L-Rhamnulose-1-phosphate ⇌ Dihydroxyacetone-phosphate + L-Lactaldehyde  (cytosol)
   Genes: rhaD [STM4045]

38. Tagatose bisphosphate aldolase, EC 4.1.2.40
   D-Tagatose-1-6-biphosphate ⇌ Glyceraldehyde-3-phosphate + Dihydroxyacetone-phosphate  (cytosol)
   Genes: STM3257 and STM3253

39. 2 5 diketo D gluconate reductase
   H + 2-5-diketo-D-gluconate + Nicotinamide-adenine-dinucleotide-phosphate-reduced → Nicotinamide-adenine-dinucleotide-phosphate + 2-Dehydro-L-gulonate  (cytosol)
   Genes: yqhE [STM3165] or yafB [STM0255]

40. 2 5 diketo D gluconate reductase NADPH, EC 1.1.1, 1.1.1.215
   H + 2-5-diketo-D-gluconate + Nicotinamide-adenine-dinucleotide-phosphate-reduced → 5-Dehydro-D-gluconate + Nicotinamide-adenine-dinucleotide-phosphate  (cytosol)
   Genes: yiaE [STM3646]

41. Hydroxypyruvate reductase NADPH, EC 1.1.1, 1.1.1.79, 1.1.1.81
   H + Hydroxypyruvate + Nicotinamide-adenine-dinucleotide-phosphate-reduced → R-Glycerate + Nicotinamide-adenine-dinucleotide-phosphate  (cytosol)
   Genes: yiaE [STM3646] or ycdW [STM1135]

42. alcohol dehydrogenase glycerol, EC 1.1.1.21, 1.1.1.72
   H + D-Glyceraldehyde + Nicotinamide-adenine-dinucleotide-reduced ⇌ Glycerol + Nicotinamide-adenine-dinucleotide  (cytosol)
   Genes: STM1627

43. glycerol kinase, EC 2.7.1.30
   ATP + Glycerol → H + ADP + Glycerol-3-phosphate  (cytosol)
   Genes: glpK [STM4086]

44. glycerol 3 phosphatase, EC 3.1.3.2, 3.1.3.21
   H2O + Glycerol-3-phosphate → Glycerol + Phosphate  (cytosol)
   Genes: ybiV(2) [STM0840] or ybiV(1) [STM0842]

45. Galactitol 1 phosphate dehydrogenase, EC 1.1.1.251, 1.1.1.
   Nicotinamide-adenine-dinucleotide + Galactitol-1-phosphate ⇌ H + D-Tagatose-6-phosphate + Nicotinamide-adenine-dinucleotide-reduced  (cytosol)
   Genes: STM3261

46. 2 3 dioxo L gulonate reductase, EC 1.1.1.130
   H + 2-3-Dioxo-L-gulonate + Nicotinamide-adenine-dinucleotide-reduced → Nicotinamide-adenine-dinucleotide + 3-Dehydro-L-gulonate  (cytosol)
   Genes: yiaK [STM3668]

47. 3 keto L gulonate kinase, EC 2.7.1.53
   ATP + 3-Dehydro-L-gulonate → H + ADP + 3-keto-L-gulonate-6-phosphate  (cytosol)
   Genes: lyxK [STM3674]

48. 3 keto L gulonate 6 phosphate decarboxylase, EC 4.1.1.85
   H + 3-keto-L-gulonate-6-phosphate → L-Xylulose-5-phosphate + CO2  (cytosol)
   Genes: sgaH [STM4386] or sgbH [STM3675]

49. L xylulose 5 phosphate 3 epimerase, EC 5.-.-.-, 5.1.3.22
   L-Xylulose-5-phosphate → L-Ribulose-5-phosphate  (cytosol)
   Genes: sgaU [STM4387]

50. L ribulose phosphate 4 epimerase, EC 5.1.3.4
   L-Ribulose-5-phosphate ⇌ D-Xylulose-5-phosphate  (cytosol)
   Genes: araD [STM0101] or sgaE [STM4388] or sgbE [STM3677]

51. Mannonate oxidoreductase, EC 1.1.1.57
   Nicotinamide-adenine-dinucleotide + D-Mannonate ⇌ H + D-Fructuronate + Nicotinamide-adenine-dinucleotide-reduced  (cytosol)
   Genes: STM3136

52. glucuronate isomerase D glucuronate, EC 5.3.1.12
   D-Glucuronate ⇌ D-Fructuronate  (cytosol)
   Genes: STM3137

53. Hydroxypyruvate reductase NADH, EC 1.1.1.26, 1.1.1.29, 1.1.1.81
   H + Hydroxypyruvate + Nicotinamide-adenine-dinucleotide-reduced → R-Glycerate + Nicotinamide-adenine-dinucleotide  (cytosol)
   Genes: ycdW [STM1135] or yiaE [STM3646]

54. Phosphofructokinase, EC 2.7.1.11, 2.7.1.144, 2.7.1.56
   ATP + D-Tagatose-6-phosphate → H + ADP + D-Tagatose-1-6-biphosphate  (cytosol)
   Genes: pfkA [STM4062] or STM3257 or pfkB [STM1326]

55. Maltodextrin glucosidase maltoheptaose, EC 3.2.1.20
   H2O + Maltoheptaose → D-Glucose + Maltohexaose  (cytosol)
   Genes: malZ [STM0401]

56. Maltodextrin glucosidase maltohexaose, EC 3.2.1.20
   H2O + Maltohexaose → Maltopentaose + D-Glucose  (cytosol)
   Genes: malZ [STM0401]

57. Amylomaltase maltopentaose, EC 2.4.1.25
   Maltopentaose + Maltose → D-Glucose + Maltohexaose  (cytosol)
   Genes: malQ [STM3513]

58. Maltodextrin phosphorylase maltohexaose, EC 2.4.1.1
   Phosphate + Maltohexaose ⇌ Maltopentaose + D-Glucose-1-phosphate  (cytosol)
   Genes: malP [STM3514]

59. Maltodextrin phosphorylase maltopentaose, EC 2.4.1.1
   Maltopentaose + Phosphate ⇌ Maltotetraose + D-Glucose-1-phosphate  (cytosol)
   Genes: malP [STM3514]

60. Maltodextrin phosphorylase maltoheptaose, EC 2.4.1.1
   Phosphate + Maltoheptaose ⇌ D-Glucose-1-phosphate + Maltohexaose  (cytosol)
   Genes: malP [STM3514]

61. phosphoglucomutase, EC 5.4.2.2, 5.4.2.5, 5.4.2.8
   D-Glucose-1-phosphate ⇌ D-Glucose-6-phosphate  (cytosol)
   Genes: pgm [STM0698] or yqaB [STM2820]

62. alpha alpha trehalose phosphate synthase UDP forming, EC 2.4.1.15
   UDPglucose + D-Glucose-6-phosphate → alpha-alpha-Trehalose-6-phosphate + H + UDP  (cytosol)
   Genes: otsA [STM1928]

63. trehalose 6 phosphate hydrolase, EC 3.2.1.122, 3.2.1.93
   alpha-alpha-Trehalose-6-phosphate + H2O → D-Glucose + D-Glucose-6-phosphate  (cytosol)
   Genes: treC [STM4453]

64. trehalose phosphatase, EC 3.1.3.12
   alpha-alpha-Trehalose-6-phosphate + H2O → Trehalose + Phosphate  (cytosol)
   Genes: otsB [STM1929]

65. alpha alpha trehalase, EC 3.2.1.28
   Trehalose + H2O → 2 D-Glucose  (cytosol)
   Genes: treF [STM3603]

66. UDPglucose hexose 1 phosphate uridylyltransferase, EC 2.7.7.12
   alpha-D-Galactose-1-phosphate + UDPglucose ⇌ UDPgalactose + D-Glucose-1-phosphate  (cytosol)
   Genes: galT [STM0775]

67. UDPglucose 4 epimerase, EC 5.1.3.2
   UDPglucose ⇌ UDPgalactose  (cytosol)
   Genes: galE [STM0776]

68. Amylomaltase maltotetraose, EC 2.4.1.25
   Maltotetraose + Maltose → Maltopentaose + D-Glucose  (cytosol)
   Genes: malQ [STM3513]

69. Maltodextrin glucosidase maltopentaose, EC 3.2.1.20, 3.2.1.74
   Maltopentaose + H2O → Maltotetraose + D-Glucose  (cytosol)
   Genes: malZ [STM0401]

70. Maltodextrin glucosidase maltotetraose
   Maltotetraose + H2O → D-Glucose + Maltotriose  (cytosol)
   Genes: malZ [STM0401]

71. Amylomaltase maltotriose, EC 2.4.1.25
   Maltose + Maltotriose → Maltotetraose + D-Glucose  (cytosol)
   Genes: malQ [STM3513]

72. Maltodextrin glucosidase maltotriose, EC 3.2.1.20
   H2O + Maltotriose → Maltose + D-Glucose  (cytosol)
   Genes: malZ [STM0401]

73. alpha amylase periplasm
   1-4-alpha-D-glucan → Maltohexaose  (periplasm)
   Genes: malS [STM3664]

74. N acetylmuramate 6 phosphate hydrolase, EC 4.2.1.126
   N-acetylmuramate-6-phosphate + H2O → D-Lactate + N-Acetyl-D-glucosamine-6-phosphate  (cytosol)

75. N acetylglucosamine 6 phosphate deacetylase, EC 3.5.1.25
   H2O + N-Acetyl-D-glucosamine-6-phosphate → Acetate + D-Glucosamine-6-phosphate  (cytosol)
   Genes: nagA [STM0683]

76. glucosamine 6 phosphate deaminase, EC 3.5.99.6
   D-Glucosamine-6-phosphate + H2O → Ammonium + D-Fructose-6-phosphate  (cytosol)
   Genes: nagB [STM0684]

77. N acetylmannosamine 6 phosphate epimerase, EC 5.1.3.9
   N-Acetyl-D-mannosamine-6-phosphate ⇌ N-Acetyl-D-glucosamine-6-phosphate  (cytosol)
   Genes: nanE [STM3337]

78. N Acetylneuraminate lyase, EC 4.1.3.3
   N-Acetylneuraminate → Pyruvate + N-Acetyl-D-mannosamine  (cytosol)
   Genes: nanA [STM3339]

79. N acetyl D mannosamine kinase, EC 2.7.1.60
   ATP + N-Acetyl-D-mannosamine → H + ADP + N-Acetyl-D-mannosamine-6-phosphate  (cytosol)
   Genes: nanK [STM3336]

80. adenosine hydrolase, EC 3.2.2.1, 3.2.2.7, 3.2.2.8
   Adenosine + H2O → Adenine + D-Ribose  (cytosol)
   Genes: rihC [STM0051]

81. ribokinase, EC 2.7.1.15
   ATP + D-Ribose → H + ADP + alpha-D-Ribose-5-phosphate  (cytosol)
   Genes: rbsK [STM3885] or STM3793

82. phosphopentomutase, EC 5.4.2, 5.4.2.2, 5.4.2.7
   alpha-D-Ribose-1-phosphate ⇌ alpha-D-Ribose-5-phosphate  (cytosol)
   Genes: deoB [STM4569]

83. ribose 5 phosphate phosphatase
   alpha-D-Ribose-5-phosphate + H2O → Phosphate + D-Ribose  (cytosol)
   Genes: ybiV(2) [STM0840] or ybiV(1) [STM0842]

84. allantoate amidohydrolase, EC 3.5.3.9
   2 H + Allantoate + 2 H2O → 2 Ammonium + -Ureidoglycolate + CO2  (cytosol)
   Genes: allC [STM0527]

85. L arabinose isomerase, EC 5.3.1.4, 5.3.1.5
   L-Arabinose ⇌ L-Ribulose  (cytosol)
   Genes: araA [STM0102]

86. L ribulokinase L ribulose, EC 2.7.1.16
   ATP + L-Ribulose → H + ADP + L-Ribulose-5-phosphate  (cytosol)
   Genes: araB [STM0103]

87. L ascorbate 6 phosphate lactonase, EC 3.1.1, 3.1.1.-
   L-ascorbate-6-phosphate + H2O → H + 3-keto-L-gulonate-6-phosphate  (cytosol)
   Genes: yjfR [STM4382]

88. Cytidine hydrolase, EC 3.2.2.3, 3.2.2.8
   Cytidine + H2O → Cytosine + D-Ribose  (cytosol)
   Genes: ybeK [STM0661] or rihC [STM0051]

89. 2 dehydro 3 deoxygalactonokinase, EC 2.7.1.178, 2.7.1.58
   ATP + 2-Dehydro-3-deoxy-D-galactonate → H + ADP + 2-Dehydro-3-deoxy-D-galactonate-6-phosphate  (cytosol)
   Genes: dgoK [STM3829]

90. L fucose isomerase, EC 5.3.1.3
   L-Fucose ⇌ L-fuculose  (cytosol)
   Genes: fucI [STM2976]

91. L fuculokinase, EC 2.7.1.51
   ATP + L-fuculose → H + ADP + L-Fuculose-1-phosphate  (cytosol)
   Genes: fucK [STM2977]

92. fructose 1 phosphate kinase, EC 2.7.1.56
   ATP + D-Fructose-1-phosphate → H + ADP + D-Fructose-1-6-bisphosphate  (cytosol)
   Genes: fruK [STM2205]

93. glycerol 2 phosphate phosphatase periplasmic, EC 3.1.3.19
   Glycerol-2-phosphate + H2O → Glycerol + Phosphate  (periplasm)
   Genes: aphA [STM4249]

94. aldose 1 epimerase, EC 5.1.3.3
   beta-D-Galactose → D-Galactose  (periplasm)
   Genes: galM [STM0773]

95. a galactosidase melibiose, EC 3.2.1.22
   Melibiose + H2O → D-Galactose + D-Glucose  (cytosol)
   Genes: melA [STM4298]

96. galactokinase, EC 2.7.1.6
   ATP + D-Galactose → alpha-D-Galactose-1-phosphate + H + ADP  (cytosol)
   Genes: galK [STM0774] or wcaK [STM2101]

97. glucarate dehydratase, EC 4.2.1.40
   D-Glucarate → 5-Dehydro-4-deoxy-D-glucarate + H2O  (cytosol)
   Genes: gudD [STM2960] or ygcY [STM2961]

98. 5 dehydro 4 deoxyglucarate aldolase, EC 4.1.2.20
   5-Dehydro-4-deoxy-D-glucarate → Pyruvate + 2-Hydroxy-3-oxopropanoate  (cytosol)
   Genes: garL [STM3249]

99. hydroxypyruvate isomerase, EC 5.3.1.22
   Hydroxypyruvate ⇌ 2-Hydroxy-3-oxopropanoate  (cytosol)
   Genes: gip [STM0518]

100. Lyxose isomerase, EC 5.3.1.-
   L-Lyxose → L-Xylulose  (cytosol)
   Genes: rhaA [STM4046]

101. L xylulokinase, EC 2.7.1.53
   ATP + L-Xylulose → H + ADP + L-Xylulose-5-phosphate  (cytosol)
   Genes: araB [STM0103] or lyxK [STM3674]

102. methylmalonyl CoA epimerase, EC 5.1.99.1
   R-Methylmalonyl-CoA ⇌ S-Methylmalonyl-CoA  (cytosol)

103. Phosphoglycolate phosphatase, EC 3.1.3.18
   2-Phosphoglycolate + H2O → Phosphate + Glycolate  (cytosol)
   Genes: gph [STM3482]

104. Glycolate oxidase
   Ubiquinone-8 + Glycolate → Glyoxylate + Ubiquinol-8  (cytosol)
   Genes: STM1620

105. Glycolate oxidase
   Menaquinone-8 + Glycolate → Menaquinol-8 + Glyoxylate  (cytosol)
   Genes: STM1620

106. Glycolate oxidase
   Glycolate + 2-Demethylmenaquinone-8 → 2-Demethylmenaquinol-8 + Glyoxylate  (cytosol)
   Genes: STM1620

107. phosphopentomutase 2 deoxyribose, EC 5.4.2.7
   2-Deoxy-D-ribose-1-phosphate ⇌ 2-Deoxy-D-ribose-5-phosphate  (cytosol)
   Genes: deoB [STM4569]

108. deoxyribose phosphate aldolase, EC 4.1.2.4
   2-Deoxy-D-ribose-5-phosphate → Acetaldehyde + Glyceraldehyde-3-phosphate  (cytosol)
   Genes: deoC [STM4567]

109. ribose 5 phosphate phosphatase
   alpha-D-Ribose-5-phosphate + H2O → Phosphate + D-Ribose  (periplasm)
   Genes: aphA [STM4249]

110. L rhamnose isomerase, EC 5.3.1.14
   L-Rhamnose ⇌ L-Rhamnulose  (cytosol)
   Genes: rhaA [STM4046]

111. rhamnulokinase, EC 2.7.1.5
   ATP + L-Rhamnulose → H + ADP + L-Rhamnulose-1-phosphate  (cytosol)
   Genes: rhaB [STM4047]

112. alpha alpha trehalase periplasm, EC 3.2.1.28
   Trehalose + H2O → 2 D-Glucose  (periplasm)
   Genes: treA [STM1796]

113. UDP N acetyl D galactosamine pyrophosphohydrolase periplasm, EC 3.6.1.45
   UDP-N-acetyl-D-galactosamine + H2O → UMP + 2 H + N-Acetyl-D-galactosamine-1-phosphate  (periplasm)
   Genes: ushA [STM0494]

114. N acetyl D galactosamine 1 phosphatase periplasm, EC 3.1.3.10
   N-Acetyl-D-galactosamine-1-phosphate + H2O → Phosphate + N-Acetyl-D-galactosamine  (periplasm)

115. UDP N acetyl D glucosamine pyrophosphohydrolase periplasm, EC 3.6.1.45
   UDP-N-acetyl-D-glucosamine + H2O → UMP + 2 H + N-Acetyl-D-glucosamine-1-phosphate  (periplasm)
   Genes: ushA [STM0494]

116. N acetyl D glucosamine 1 phosphatase periplasm, EC 3.1.3.10
   N-Acetyl-D-glucosamine-1-phosphate + H2O → N-Acetyl-D-glucosamine + Phosphate  (periplasm)

117. UDPgalactose pyrophosphohydrolase, EC 3.6.1.45
   UDPgalactose + H2O → UMP + alpha-D-Galactose-1-phosphate + 2 H  (periplasm)
   Genes: ushA [STM0494]

118. D galactose 1 phosphatase, EC 3.1.3.94
   alpha-D-Galactose-1-phosphate + H2O → D-Galactose + Phosphate  (periplasm)
   Genes: agp [STM1117]

119. UDPglucose pyrophosphohydrolase, EC 3.6.1.45, 3.6.1.8, 3.6.1.9
   UDPglucose + H2O → UMP + 2 H + D-Glucose-1-phosphate  (periplasm)
   Genes: ushA [STM0494]

120. UDP D glucuronate pyrophosphohydrolase periplasm
   UDP-D-glucuronate + H2O → UMP + D-Glucuronate-1-phosphate + 2 H  (periplasm)
   Genes: ushA [STM0494]

121. Glucuronate 1 phosphate phosphatase periplasm
   D-Glucuronate-1-phosphate + H2O → D-Glucuronate + Phosphate  (periplasm)

122. Uridine hydrolase, EC 3.2.2.3
   Uridine + H2O → Uracil + D-Ribose  (cytosol)
   Genes: ybeK [STM0661] or rihC [STM0051]

123. xylose isomerase, EC 5.3.1.5
   D-Xylose ⇌ D-Xylulose  (cytosol)
   Genes: xylA [STM3661]

124. xylulokinase, EC 2.7.1.17
   ATP + D-Xylulose → H + ADP + D-Xylulose-5-phosphate  (cytosol)
   Genes: xylB [STM3660] or araB [STM0103]

125. phosphomannomutase, EC 5.4.2.8
   D-Mannose-1-phosphate ⇌ D-Mannose-6-phosphate  (cytosol)
   Genes: cpsG [STM2104] or rfbK [STM2083]

126. mannose 6 phosphate phosphatase
   D-Mannose-6-phosphate + H2O → D-Mannose + Phosphate  (cytosol)
   Genes: ybiV(2) [STM0840] or ybiV(1) [STM0842]

127. hexokinase D mannoseATP, EC 2.7.1.1, 2.7.1.7
   ATP + D-Mannose → H + ADP + D-Mannose-6-phosphate  (cytosol)

128. glucuronate isomerase D galacturonate, EC 5.3.1.12
   D-Galacturonate ⇌ D-Tagaturonate  (cytosol)
   Genes: STM3137

129. D mannonate hydrolyase, EC 4.2.1.8
   D-Mannonate → H2O + 2-Dehydro-3-deoxy-D-gluconate  (cytosol)
   Genes: STM3135

130. 2 dehydro 3 deoxygluconokinase, EC 2.7.1.178, 2.7.1.45
   ATP + 2-Dehydro-3-deoxy-D-gluconate → H + ADP + 2-Dehydro-3-deoxy-D-gluconate-6-phosphate  (cytosol)
   Genes: kdgK [STM3612]

131. D Tagatose 1 phosphate kinase
   ATP + D-Tagatose-1-phosphate → H + ADP + D-Tagatose-1-6-biphosphate  (cytosol)
   Genes: pfkB [STM1326] or STM3254

132. Arginine deiminase
   L-Arginine + H2O → Ammonium + L-Citrulline  (cytosol)
   Genes: STM4467

133. L  tartrate dehydratase, EC 4.2.1.32
   L-tartrate → Oxaloacetate + H2O  (cytosol)
   Genes: STM3355 and STM3354

134. 2 3 diaminopropionate amonnia lyase, EC 4.3.1.15
   2-3-diaminopropionate + H2O → Pyruvate + 2 Ammonium  (cytosol)
   Genes: STM1002

135. galactarate dehydratase, EC 4.2.1.42
   D-Galactarate → 5-Dehydro-4-deoxy-D-glucarate + H2O  (cytosol)
   Genes: garD [STM3250] or STM3697

136. deoxyribokinase, EC 2.7.1.15
   ATP + 2-Deoxy-D-ribose → 2-Deoxy-D-ribose-5-phosphate + H + ADP  (cytosol)
   Genes: STM3793